IFFL_catalytic_stage2 (tkn-tub/bioelectrodynamics): Pyrimidine metabolism
Organism: an organism or community that the file does not name
3 reactions.
The model file names no subsystems; reactions are grouped by the subsystem or pathway that their identifiers have in BiGG, VMH, KEGG or MetaCyc, so a group may be only a fragment of its pathway.

reaction | equation | compartment | EC | gene rule | PMID
DUTPDPm: DUTP Diphosphatase | Deoxyuridine-5'-Triphosphate + H2O → Deoxyuridine-5'-Monophosphate + H+ + Diphosphate | cytosol | 3.6.1.23 | - | -
DCMPDA: DCMP Deaminase | Deoxycytidylic Acid + H2O + H+ ⇌ Deoxyuridine-5'-Monophosphate + Ammonium | cytosol | 3.5.4.12 | - | -
URIK3: Urik3 | Iinosine-5'-Triphosphate + Uridine → H+ + Inosine-5'-Diphosphate + Uridine-5'-Monophosphate | cytosol | 3.2.1.18 | - | -